Valine, leucine, and isoleucine metabolism in Deinococcus radiodurans R1 = ATCC 13939 = DSM 20539
Subsystem of No description (dengxiao01/model_contorl), a genome-scale metabolic model of Deinococcus radiodurans R1 = ATCC 13939 = DSM 20539. It holds 3 reactions and 3 genes.
The model file names no subsystems; reactions are grouped by the subsystem or pathway that their identifiers have in BiGG, VMH, KEGG or MetaCyc, so a group may be only a fragment of its pathway.

- (2R,3R)-2,3-dihydroxy-3-methylpentanoate + NADP(+) <=> H(+) + (S)-2-ethyl-2-hydroxy-3-oxobutanoate + NADPH in the generic compartment 1. mnxr145320 (EC 1.1.1.86), encoded by ilvC;DR_1519. Rhea 13493, 13494; MetaNetX MNXR145320.
- acetyl-CoA + 3-methyl-2-oxobutanoate + H2O <=> H(+) + CoA + (2S)-2-isopropylmalate in the generic compartment 1. mnxr188277 (EC 2.3.3.13, 4.1.3.12), encoded by leuA;DR_1482. Rhea 21524, 21525; KEGG R01213; MetaNetX MNXR188277.
- 3-methyl-2-oxobutanoate + H2O <=> (2R)-2,3-dihydroxy-3-methylbutanoate in the generic compartment 1. mnxr97358 (EC 4.2.1.9), encoded by ilvD;DR_1132. Rhea 20936, 20937; KEGG R01209, R04441; MetaNetX MNXR97358.

Genes: ilvC;DR_1519, leuA;DR_1482, ilvD;DR_1132